Pathway: Sulfur relay system - Staphylococcus aureus subsp. aureus JH9 (MRSA/VISA)
KEGG pathway saj04122
Organism: Staphylococcus aureus subsp. aureus JH9 (MRSA/VISA) (Prokaryotes > Bacteria > Bacilli > Staphylococcus)
Derived from the reference map by orthology, which does not show that the pathway is active here.
Class: Genetic Information Processing > Folding, sorting and degradation

[Interactions and regulation (reference wiring, genes placed by orthology)]
  SaurJH9_2295 [moaD] binds SaurJH9_2301 [moeB].
  SaurJH9_2295 [moaD] activates SaurJH9_2296 [MOCS2B].
  SaurJH9_1680 [iscS]/SaurJH9_1772 [iscS] activates SaurJH9_2301 [moeB].
  SaurJH9_1680 [iscS]/SaurJH9_1772 [iscS] activates SaurJH9_1771 [thiI].

[Genes]
  SaurJH9_1680: aminotransferase, class V [K04487; EC 2.8.1.7]
  SaurJH9_1772: aminotransferase, class V [K04487; EC 2.8.1.7]
  SaurJH9_1679: tRNA (5-methylaminomethyl-2-thiouridylate)-methyltransferase [K00566; EC 2.8.1.13]
  SaurJH9_2296: molybdopterin synthase subunit MoaE [K03635; EC 2.8.1.12]
  SaurJH9_2293: GTP cyclohydrolase subunit MoaA [K03639; EC 4.1.99.22]
  SaurJH9_2295: molybdopterin converting factor, subunit 1 [K03636]
  SaurJH9_2301: UBA/THIF-type NAD/FAD binding protein [K21029; EC 2.7.7.80]
  SaurJH9_2299: GTP cyclohydrolase subunit MoaC [K03637; EC 4.6.1.17]
  SaurJH9_2300: molybdenum cofactor synthesis domain [K03638; EC 2.7.7.75]
  SaurJH9_1771: thiamine biosynthesis/tRNA modification protein ThiI [K03151; EC 2.8.1.4]
